Pathway: Phenylalanine metabolism - Pseudoxanthomonas suwonensis J1
KEGG pathway psuw00360
Organism: Pseudoxanthomonas suwonensis J1 (Prokaryotes > Bacteria > other Gammaproteobacteria > Pseudoxanthomonas)
Derived from the reference map by orthology, which does not show that the pathway is active here.
Class: Metabolism > Amino acid metabolism

Reactions:
trans-Cinnamate => cis-3-(3-Carboxyethenyl)-3,5-cyclohexadiene-1,2-diol. trans-Cinnamate + Oxygen + NADH + H+ <=> cis-3-(3-Carboxyethenyl)-3,5-cyclohexadiene-1,2-diol + NAD+ (R06783, EC 1.14.12.19). Catalysed by 3-phenylpropionate/trans-cinnamate dioxygenase ferredoxin component: WQ53_13610.
2-Hydroxy-2,4-pentadienoate => 4-Hydroxy-2-oxopentanoate. 2-Hydroxy-2,4-pentadienoate + H2O <=> 4-Hydroxy-2-oxopentanoate (R02601, EC 4.2.1.80). Catalysed by 2-keto-4-pentenoate hydratase: WQ53_07935.
Phenylpropanoate => cis-3-(Carboxy-ethyl)-3,5-cyclo-hexadiene-1,2-diol. Phenylpropanoate + Oxygen + NADH + H+ <=> cis-3-(Carboxy-ethyl)-3,5-cyclo-hexadiene-1,2-diol + NAD+ (R06782, EC 1.14.12.19). Catalysed by 3-phenylpropionate/trans-cinnamate dioxygenase ferredoxin component: WQ53_13610.
Phenylpyruvate <=> L-Phenylalanine. L-Phenylalanine + 2-Oxoglutarate <=> Phenylpyruvate + L-Glutamate (R00694, EC 2.6.1.57, 2.6.1.9). Catalysed by histidinol-phosphate aminotransferase: WQ53_14270, WQ53_14735, WQ53_06010; aromatic-amino-acid transaminase: WQ53_07785.
D-Phenylalanine => Phenylpyruvate. D-Phenylalanine + H2O + Quinone <=> Phenylpyruvate + Ammonia + Hydroquinone (R01374, EC 1.4.5.1). Catalysed by D-amino-acid dehydrogenase: WQ53_02960, WQ53_06445.
Phenylpyruvate => 2-Hydroxyphenylacetate. Phenylpyruvate + Oxygen <=> 2-Hydroxyphenylacetate + CO2 (R01372, EC 1.13.11.27). Catalysed by 4-hydroxyphenylpyruvate dioxygenase: WQ53_10845.
2-Phenylacetamide => Phenylacetic acid. 2-Phenylacetamide + H2O <=> Phenylacetic acid + Ammonia (R02540, EC 3.5.1.4). Catalysed by amidase: WQ53_03615.
L-Phenylalanine => 2-Phenylacetamide. L-Phenylalanine + Oxygen <=> 2-Phenylacetamide + CO2 (R00698, EC 1.11.1.21). Catalysed by catalase-peroxidase: WQ53_13190.
L-Phenylalanine => L-Tyrosine. Tetrahydrobiopterin + L-Phenylalanine + Oxygen <=> Dihydrobiopterin + L-Tyrosine + H2O (R01795, EC 1.14.16.1). Catalysed by phenylalanine-4-hydroxylase: WQ53_07765.
